BiGGr 562_63882: Exchange and demand reactions
Organism: Escherichia coli (genome 562.63882)
337 reactions.

Boundary reactions, extracellular space, both ways: hydrogenphosphate; carbon dioxide; iron(3+); hydron; manganese(2+); iron(2+); D-glucopyranose; zinc(2+); magnesium(2+); cob(I)alamin(1-); calcium(2+); nickel(2+); copper(2+); selenate; cobalt(2+); water; molybdate; sulfate; ammonium; potassium(1+); sodium(1+); chloride; dioxygen; tungstate; selenite(2-).

Boundary reactions, extracellular space, leaves the system: L-methionine; L-methionine (S)-S-oxide; N-acetyl-D-glucosamine; cellobiose; (R)-carnitine; hypoxanthine; L-isoleucine zwitterion; choline; (S)-lactate; L-leucine zwitterion; D-gluconate; nitrate; L-ornithinium(1+); L-glutamine; L-proline; glycerol; D-mannopyranose; adenine; gamma-aminobutyric acid; acetate; 2-oxoglutarate(2-); L-alanine; L-argininium(1+); L-aspartate(1-); pyruvate; succinate(2-); thymidine; D-ribofuranose; L-tyrosine; cytidine; 2'-deoxycytidine; fumarate(2-); D-glucitol; L-glutamate(1-); guanine; biotinate; 1,4-butanediammonium; spermidine(3+); thymine; xanthosine; 1-(5-hydroxy-2-oxo-2,3-dihydroimidazol-4-yl)urea; uracil; L-valine zwitterion; 7H-xanthine; 2'-deoxyguanosine; aldehydo-L-arabinose; beta-D-fructofuranose; alpha-D-galactose; D-xylopyranose; 2'-deoxyuridine; formate; glycine; dihydrogen; L-lysinium(1+); L-serine; thiamine(1+); L-tryptophan zwitterion; 2'-deoxyinosine; FMN; glutathione disulfide(2-); trimethylamine N-oxide; acetaldehyde; melibiose; sucrose; alpha,alpha-trehalose; palmitoleate; (R)-lactate; myristoleate; hydrogen sulfide; glutathionate(1-); meso-2,6-diaminopimelic acid dizwitterion; N-acetyl-beta-neuraminate; adenosine 5'-monophosphate(2-); dihydroxyacetone; alpha-L-fucose; D-Methionine; L-tartrate(2-); taurine; Maltopentaose; D-glyceraldehyde; D-glucopyranuronate; NMN(-); carbamimidic acid; beta-D-fructofuranose 6-phosphate(2-); L-rhamnopyranose; tetradecanoate; glycolate; D-glucopyranose 6-phosphate(2-); 2-dehydro-3-deoxy-D-gluconate; S-methyl-L-methionine; galactarate(2-); L-idonate; 3H-indole; trans-3-coumarate; acetoacetate; N-acetyl-D-mannosamine; aldehydo-D-galacturonate; adenosine; inosine; sn-glycerol 3-phosphate(2-); butyrate; lactose; octadecanoate; nicotinate; 2'-deoxyadenosine; D-serine; alpha-D-glucosamine 6-phosphate(1-); cadaverine(2+); oleate; cyanate; D-galactonate; glycine betaine; sulfite; L-ascorbic acid; beta-alanine; agmatinium(2+); myo-inositol hexakisphosphate(12-); hydrogenphosphite; hexanoate; L-lyxopyranose; N-Acetylmuramate; decanoate; aldehydo-D-allose; octanoate; 4-(trimethylammonio)butanoate; L-xylulose; GDP(3-); GTP(4-); trimethylammonium; D-fructofuranuronate; Maltotriose; cobinamide; Aerobactin; Coprogen; methane; cobamamide; propionate; nitric oxide; Flavin adenine dinucleotide oxidized; methanol; Fe(III)dicitrate; Fe(III)hydroxamate; Ferrichrome; Fe-enterobactin; Generic ferrioxamine-Fe-III; 3'-AMP(2-); guanosine 3'-monophosphate(2-); 3'-UMP(2-); D-glycerate; (enterobacterial common antigen)x4 core oligosaccharide lipid A.

Boundary reactions, extracellular space, leaves the system: (R)-malate(2-); mercury(2+); ferroheme b(2-); methanesulfonate; 2',3'-cyclic AMP(1-); 2',3'-cyclic GMP(1-); 2',3'-cyclic UMP(1-); sulfonatoacetate; butane-1-sulfonate; ethanesulfonate; tyraminium; IMP(2-); Fe(III)hydoxamate, unloaded; 2,3-diaminopropionate; cadmium(2+); enterobactin; Ferrichrome minus Fe(III); L-cysteinylglycine zwitterion; N,N'-diacetylchitobiose; guanosine 5'-monophosphate(2-); hydrogen peroxide; uridine 5'-monophosphate(2-); pyridoxaminium(1+); fructosyllysine(1+); Phosphoethanolamine KDO(2)-lipid (A); Hepta-acylated core oligosaccharide lipid A (E. coli); ethanolaminium(1+); hexadecanoate; D-glucarate(2-); D-alanine; D-mannitol; maltose; (R)-pantothenate; L-asparagine; citrate(3-); (S)-malate(2-); nitrite; 2-ammonio-2-deoxy-D-glucopyranose; myo-inositol; L-phenylalanine zwitterion; L-threonine zwitterion; uridine; dodecanoate; D-ribofuranose 5-phosphate(2-); glycerol 2-phosphate(2-); Hepta-acylated KDO(2)-lipid (A); cytidine 5'-monophosphate(2-); Maltohexaose; cytosine; ethanol; glycerophosphatidylethanolamine; phenylacetaldehyde; L-histidine zwitterion; dimethyl sulfoxide; (S)-propane-1,2-diol; 3-phenylpropionate; N-acetyl-alpha-D-glucosamine 1-phosphate(2-); galactitol; 1-phosphonato-alpha-D-glucuronate(3-); O-phosphonato-L-threonine(2-); formaldehyde; pyridoxine; N-acetyl-alpha-D-galactosamine; sulfur dioxide; dimethyl sulfide; N-acetyl-alpha-D-galactosamine 1-phosphate(2-); hydrogen cyanide; O(4)-phosphonatotyrosine(2-); UDP-N-acetyl-alpha-D-glucosamine(2-); UDP-N-acetyl-alpha-D-galactosamine(2-); UDP-alpha-D-glucose(2-); UDP-alpha-D-galactose(2-); UDP-alpha-D-glucuronate(3-); 1,4-alpha-D-glucan; O-phosphonato-L-serine(2-); 5'-xanthylate(2-); 2'-deoxyadenosine 5'-monophosphate(2-); 2'-deoxyinosine 5'-phosphate(2-); isethionate; arsenite(3-); thiocyanate; Ferric 2,3-dihydroxybenzoylserine; Ferroxamine minus Fe(3); choline alfoscerate; sn-glycero-3-phosphoglycerol(1-); 1-(sn-glycero-3-O-phosphonato)-1D-myo-inositol; sn-glycero-3-phosphoserine(1-); 2-phenylethanaminium; 3,4-dihydroxyphenylacetaldehyde; L-cysteine zwitterion; guanosine; orotate; 2-(alpha-D-mannosyl)-D-glycerate; L-methionine (R)-S-oxide; 2'-deoxyguanosine 5'-monophosphate(2-); (4-hydroxyphenyl)acetaldehyde; 3-(3-hydroxyphenyl)propanoate; alpha-D-mannose 6-phosphate(2-); Thiosulfate; dinitrogen oxide; Maltotetraose; D-alanyl-D-alanine zwitterion; dTMP(2-); (R)-lipoic acid; pyridoxal; D-glucopyranose 1-phosphate(2-); L-prolinylglycine zwitterion; beta-D-galactose; dUMP(2-); (R)-propane-1,2-diol; superoxide; alpha-D-galactose 1-phosphate(2-); 2'-deoxycytosine 5'-monophosphate(2-); 2',3'-cyclic CMP(1-); 3'-CMP(2-); 7H-purine-2,6,8-triol; shikimate; Coprogen unloaded (no Fe(III)); silver(1+); D-cysteine zwitterion; O-acetyl-L-serine; copper(1+); aerobactinate(3-); dopaminium(1+); D-tartrate(2-); L-galactonate; L-homoserine; (S)-carnitine; L-alanine-D-glutamate-meso-2,6-diaminoheptanedioate-D-alanine; 5-dehydro-D-gluconate; L-alanine-D-glutamate-meso-2,6-diaminoheptanedioate; psicosyllysine(1+); N-Acetyl-D-glucosamine(anhydrous)N-Acetylmuramic acid; propanal; L-alanyl-D-glutamate(1-); S-methyl-5-thio-D-ribofuranose; L-alanyl-L-glutamate(1-); tetracycline zwitterion; minocycline zwitterion; hydroquinone O-beta-D-glucopyranoside; D-xylonate; (2R,4S)-2-methyltetrahydrofuran-2,3,3,4-tetrol; doxorubicin; 3-sulfopropanediol(1-); caesium(1+); Fusidic acid; methylphosphonate(1-); chloramphenicol; novobiocin; 2-deoxy-D-glucopyranose.

Boundary reactions, extracellular space, leaves the system: 6-sulfo-alpha-D-quinovose(1-); N-(4-aminobenzoyl)-L-glutamate; rifampicin; 1-O-methyl-Beta-D-glucuronate; (-)-quinic acid; 3-hydroxypropionate.

Boundary reactions, cytosol, leaves the system: S-adenosyl-4-methylthio-2-oxobutanoate; 5-deoxy-D-ribose; oxamate; ammonioacetaldehyde; p-cresol; (2R,4S)-2-methyltetrahydrofuran-2,3,3,4-tetrol.